One subsystem of AGORA2 Lactobacillus reuteri DSM 20016, a genome-scale metabolic model of Lactobacillus reuteri DSM 20016, version 2.01: 5 reactions and 6 genes.
Reactions are grouped by the subsystem they have in other AGORA2 strains.

- (S)-2-Acetolactate + proton => (R)-Acetoin + Carbon dioxide in the cytoplasm. acetolactate decarboxylase (EC 4.1.1.5), encoded by WP_011953372.1 or FC53_RS04545.
- R R 2 3 Butanediol + Nicotinamide adenine dinucleotide <=> (R)-Acetoin + proton + Nicotinamide adenine dinucleotide - reduced in the cytoplasm. R R butanediol dehydrogenase (EC 1.1.1.4), encoded by FC53_RS04000.
- Acetoacetyl-CoA + proton + Nicotinamide adenine dinucleotide phosphate - reduced => (S)-3-hydroxybutanoyl-CoA(4-) + Nicotinamide adenine dinucleotide phosphate in the cytoplasm. acetoacetyl-CoA reductase reversible, encoded by FC53_RS04400 or WP_003669661.1 or FC53_RS04400 or WP_003669661.1.
- Water + Nicotinamide adenine dinucleotide + Succinic semialdehyde <=> 2 proton + Nicotinamide adenine dinucleotide - reduced + Succinate in the cytoplasm. succinate-semialdehyde dehydrogenase (NAD), reversible (EC 1.2.1.16, 1.2.1.24), encoded by FC53_RS04700.
- Water + Nicotinamide adenine dinucleotide phosphate + Succinic semialdehyde <=> 2 proton + Nicotinamide adenine dinucleotide phosphate - reduced + Succinate in the cytoplasm. succinate-semialdehyde dehydrogenase (NADP), reversible (EC 1.2.1.16), encoded by FC53_RS04700.

Subsystem: Butanoate metabolism